new_model_v3 (LewisLabUCSD/celegans_reconciliation): Phenylalanine metabolism
Organism: an organism or community that the file does not name
8 reactions and 14 genes.

- O2 + L-Phenylalanine + Tetrahydrobiopterin => H2O + L-Tyrosine + 6,7-Dihydrobiopterin in the cytosol. L-Phenylalanine,tetrahydrobiopterin:oxygen oxidoreductase (4-hydroxylating), encoded by K08F8.4.
- O2 + L-Phenylalanine + Tetrahydrobiopterin => L-Tyrosine + Tetrahydrobiopterin-4a-carbinolamine in the cytosol. L-Phenylalanine,tetrahydrobiopterin:oxygen oxidoreductase (4-hydroxylating) (First step), encoded by K08F8.4.
- Tetrahydrobiopterin-4a-carbinolamine => H2O + 6,7-Dihydrobiopterin in the cytosol. 4a-hydroxytetrahydrobiopterin hydro-lyase, encoded by T10B11.1.
- H+ + L-Phenylalanine => CO2 + Phenethylamine in the cytosol. L-phenylalanine carboxy-lyase (phenylethylamine-forming), encoded by C05D2.4 or C05D2.3 or ZK829.2 or K01C8.3.
- 2-Oxoglutarate + L-Phenylalanine <=> L-Glutamate + Phenylpyruvate in the cytosol. L-Phenylalanine:2-oxoglutarate aminotransferase, encoded by (T01C8.4 or T01C8.5 or C14E2.2) or F42D1.2.
- O2 + Phenylpyruvate => CO2 + 2-Hydroxyphenylacetate in the cytosol. Phenylpyruvate:oxygen oxidoreductase (hydroxylating,decarboxylating), encoded by C31H2.4 or T21C12.2.
- Phenylpyruvate <=> enol-Phenylpyruvate in the cytosol. Phenylpyruvate keto-enol-isomerase, encoded by Y56A3A.3.
- O2 + L-Phenylalanine <=> H2O + CO2 + 2-Phenylacetamide in the cytosol. L-phenylalanine:oxygen oxidoreductase (decarboxylating), encoded by Y38C1AA.11.

Genes: K08F8.4, C05D2.4, C05D2.3, ZK829.2, K01C8.3, T01C8.4, T01C8.5, C14E2.2, F42D1.2, C31H2.4, T21C12.2, Y56A3A.3, Y38C1AA.11, T10B11.1